A KEGG organism pathway
Organism: Beijerinckia indica (Prokaryotes > Bacteria > Alphaproteobacteria > Beijerinckia) (part 1 of 2)
Projected from a reference pathway through KEGG orthologs, so not all of it need apply to this organism.

## Reaction sequence 1
1. Pyruvate <=> (S)-2-Acetolactate. (S)-2-Acetolactate + CO2 <=> 2 Pyruvate (R00226, EC 2.2.1.6). Catalysed by acetolactate synthase I/II/III large subunit: Bind_1554, Bind_2420; acetolactate synthase I/III small subunit: Bind_2419.
2. (S)-2-Acetolactate <=> 3-Hydroxy-3-methyl-2-oxobutanoic acid (R05071, EC 1.1.1.86). Catalysed by ketol-acid reductoisomerase: Bind_2418.
3. 3-Hydroxy-3-methyl-2-oxobutanoic acid <=> (R)-2,3-Dihydroxy-3-methylbutanoate. (R)-2,3-Dihydroxy-3-methylbutanoate + NADP+ <=> 3-Hydroxy-3-methyl-2-oxobutanoic acid + NADPH + H+ (R04440, EC 1.1.1.86). Catalysed by ketol-acid reductoisomerase: Bind_2418.
* Alternative to steps 2-3: (S)-2-Acetolactate => (R)-2,3-Dihydroxy-3-methylbutanoate. (R)-2,3-Dihydroxy-3-methylbutanoate + NADP+ <=> (S)-2-Acetolactate + NADPH + H+ (R04439, EC 1.1.1.86). Catalysed by ketol-acid reductoisomerase: Bind_2418.
4. (R)-2,3-Dihydroxy-3-methylbutanoate <=> 3-Methyl-2-oxobutanoic acid. (R)-2,3-Dihydroxy-3-methylbutanoate <=> 3-Methyl-2-oxobutanoic acid + H2O (R04441, EC 4.2.1.9). Catalysed by dihydroxy-acid dehydratase: Bind_2717.
5. 3-Methyl-2-oxobutanoic acid <=> L-Valine. L-Valine + 2-Oxoglutarate <=> 3-Methyl-2-oxobutanoic acid + L-Glutamate (R01214, EC 2.6.1.42). Catalysed by branched-chain amino acid aminotransferase: Bind_3545.
6. New starting compound: 2-Oxobutanoate <=> (S)-2-Aceto-2-hydroxybutanoate. Pyruvate + 2-Oxobutanoate <=> (S)-2-Aceto-2-hydroxybutanoate + CO2 (R08648, EC 2.2.1.6). Catalysed by acetolactate synthase I/II/III large subunit: Bind_1554, Bind_2420; acetolactate synthase I/III small subunit: Bind_2419.
7. (S)-2-Aceto-2-hydroxybutanoate <=> (R)-3-Hydroxy-3-methyl-2-oxopentanoate (R05069, EC 1.1.1.86). Catalysed by ketol-acid reductoisomerase: Bind_2418.
8. (R)-3-Hydroxy-3-methyl-2-oxopentanoate <=> (R)-2,3-Dihydroxy-3-methylpentanoate. (R)-2,3-Dihydroxy-3-methylpentanoate + NADP+ <=> (R)-3-Hydroxy-3-methyl-2-oxopentanoate + NADPH + H+ (R05068, EC 1.1.1.86). Catalysed by ketol-acid reductoisomerase: Bind_2418.
9. (R)-2,3-Dihydroxy-3-methylpentanoate <=> (S)-3-Methyl-2-oxopentanoic acid. (R)-2,3-Dihydroxy-3-methylpentanoate <=> (S)-3-Methyl-2-oxopentanoic acid + H2O (R05070, EC 4.2.1.9). Catalysed by dihydroxy-acid dehydratase: Bind_2717.
10. (S)-3-Methyl-2-oxopentanoic acid <=> L-Isoleucine. L-Isoleucine + 2-Oxoglutarate <=> (S)-3-Methyl-2-oxopentanoic acid + L-Glutamate (R02199, EC 2.6.1.42). Catalysed by branched-chain amino acid aminotransferase: Bind_3545.

## Reaction sequence 2
1. 5-Phospho-alpha-D-ribose 1-diphosphate <=> 1-(5-Phospho-D-ribosyl)-ATP. 1-(5-Phospho-D-ribosyl)-ATP + Diphosphate <=> ATP + 5-Phospho-alpha-D-ribose 1-diphosphate (R01071, EC 2.4.2.17). Catalysed by ATP phosphoribosyltransferase: Bind_1774; ATP phosphoribosyltransferase regulatory subunit: Bind_1775.
2. 1-(5-Phospho-D-ribosyl)-ATP <=> Phosphoribosyl-AMP. 1-(5-Phospho-D-ribosyl)-ATP + H2O <=> Phosphoribosyl-AMP + Diphosphate (R04035, EC 3.6.1.31). Catalysed by phosphoribosyl-ATP pyrophosphohydrolase: Bind_0242.
3. Phosphoribosyl-AMP <=> 5-(5-Phospho-D-ribosylaminoformimino)-1-(5-phosphoribosyl)-imidazole-4-carboxamide. Phosphoribosyl-AMP + H2O <=> 5-(5-Phospho-D-ribosylaminoformimino)-1-(5-phosphoribosyl)-imidazole-4-carboxamide (R04037, EC 3.5.4.19). Catalysed by phosphoribosyl-AMP cyclohydrolase: Bind_1579.
4. 5-(5-Phospho-D-ribosylaminoformimino)-1-(5-phosphoribosyl)-imidazole-4-carboxamide <=> N-(5'-Phospho-D-1'-ribulosylformimino)-5-amino-1-(5''-phospho-D-ribosyl)-4-imidazolecarboxamide (R04640, EC 5.3.1.16). Catalysed by phosphoribosylformimino-5-aminoimidazole carboxamide ribotide isomerase: Bind_0246.
5. N-(5'-Phospho-D-1'-ribulosylformimino)-5-amino-1-(5''-phospho-D-ribosyl)-4-imidazolecarboxamide <=> D-erythro-1-(Imidazol-4-yl)glycerol 3-phosphate. N-(5'-Phospho-D-1'-ribulosylformimino)-5-amino-1-(5''-phospho-D-ribosyl)-4-imidazolecarboxamide + L-Glutamine <=> D-erythro-1-(Imidazol-4-yl)glycerol 3-phosphate + 1-(5'-Phosphoribosyl)-5-amino-4-imidazolecarboxamide + L-Glutamate (R04558, EC 4.3.2.10). Catalysed by imidazole glycerol-phosphate synthase subunit HisF: Bind_0243; imidazole glycerol-phosphate synthase subunit HisH: Bind_0247.
6. D-erythro-1-(Imidazol-4-yl)glycerol 3-phosphate <=> 3-(Imidazol-4-yl)-2-oxopropyl phosphate. D-erythro-1-(Imidazol-4-yl)glycerol 3-phosphate <=> 3-(Imidazol-4-yl)-2-oxopropyl phosphate + H2O (R03457, EC 4.2.1.19). Catalysed by imidazoleglycerol-phosphate dehydratase: Bind_0249.
7. 3-(Imidazol-4-yl)-2-oxopropyl phosphate <=> L-Histidinol phosphate. L-Histidinol phosphate + 2-Oxoglutarate <=> 3-(Imidazol-4-yl)-2-oxopropyl phosphate + L-Glutamate (R03243, EC 2.6.1.9). Catalysed by histidinol-phosphate aminotransferase: Bind_0307.
8. L-Histidinol phosphate <=> L-Histidinol. L-Histidinol phosphate + H2O <=> L-Histidinol + Orthophosphate (R03013, EC 3.1.3.15). Catalysed by histidinol-phosphatase: Bind_3642.
9. L-Histidinol <=> L-Histidinal. L-Histidinol + NAD+ <=> L-Histidinal + NADH + H+ (R03012, EC 1.1.1.23). Catalysed by histidinol dehydrogenase: Bind_0668.
10. L-Histidinal <=> L-Histidine. L-Histidinal + H2O + NAD+ <=> L-Histidine + NADH + H+ (R01163, EC 1.1.1.23). Catalysed by histidinol dehydrogenase: Bind_0668.

## Reaction sequence 3
1. Phosphoenolpyruvate + D-Erythrose 4-phosphate <=> 2-Dehydro-3-deoxy-D-arabino-heptonate 7-phosphate. Phosphoenolpyruvate + D-Erythrose 4-phosphate + H2O <=> 2-Dehydro-3-deoxy-D-arabino-heptonate 7-phosphate + Orthophosphate (R01826, EC 2.5.1.54). Catalysed by 3-deoxy-7-phosphoheptulonate synthase: Bind_0751.
2. 2-Dehydro-3-deoxy-D-arabino-heptonate 7-phosphate <=> 3-Dehydroquinate. 2-Dehydro-3-deoxy-D-arabino-heptonate 7-phosphate <=> 3-Dehydroquinate + Orthophosphate (R03083, EC 4.2.3.4). Catalysed by shikimate kinase / 3-dehydroquinate synthase: Bind_0354.
3. 3-Dehydroquinate <=> 3-Dehydroshikimate. 3-Dehydroquinate <=> 3-Dehydroshikimate + H2O (R03084, EC 4.2.1.10). Catalysed by 3-dehydroquinate dehydratase I: Bind_2125.
4. 3-Dehydroshikimate <=> Shikimate. Shikimate + NADP+ <=> 3-Dehydroshikimate + NADPH + H+ (R02413, EC 1.1.1.25). Catalysed by shikimate dehydrogenase: Bind_3294, Bind_3572.
5. Shikimate <=> Shikimate 3-phosphate. ATP + Shikimate <=> ADP + Shikimate 3-phosphate (R02412, EC 2.7.1.71). Catalysed by shikimate kinase / 3-dehydroquinate synthase: Bind_0354.
6. Shikimate 3-phosphate <=> 5-O-(1-Carboxyvinyl)-3-phosphoshikimate. Phosphoenolpyruvate + Shikimate 3-phosphate <=> Orthophosphate + 5-O-(1-Carboxyvinyl)-3-phosphoshikimate (R03460, EC 2.5.1.19). Catalysed by 3-phosphoshikimate 1-carboxyvinyltransferase: Bind_1630.
7. 5-O-(1-Carboxyvinyl)-3-phosphoshikimate <=> Chorismate. 5-O-(1-Carboxyvinyl)-3-phosphoshikimate <=> Chorismate + Orthophosphate (R01714, EC 4.2.3.5). Catalysed by chorismate synthase: Bind_1868.

## Reaction sequence 4
1. Chorismate <=> Anthranilate. Chorismate + Ammonia <=> Anthranilate + Pyruvate + H2O (R00985, EC 4.1.3.27). Catalysed by anthranilate synthase component I: Bind_1448; anthranilate synthase component II: Bind_1445. Alternatively: Chorismate + L-Glutamine <=> Anthranilate + Pyruvate + L-Glutamate (R00986, EC 4.1.3.27). Catalysed by anthranilate synthase component I: Bind_1448; anthranilate synthase component II: Bind_1445.
2. Anthranilate <=> N-(5-Phospho-D-ribosyl)anthranilate. N-(5-Phospho-D-ribosyl)anthranilate + Diphosphate <=> Anthranilate + 5-Phospho-alpha-D-ribose 1-diphosphate (R01073, EC 2.4.2.18). Catalysed by anthranilate phosphoribosyltransferase: Bind_1444.
3. N-(5-Phospho-D-ribosyl)anthranilate <=> 1-(2-Carboxyphenylamino)-1-deoxy-D-ribulose 5-phosphate (R03509, EC 5.3.1.24). Catalysed by phosphoribosylanthranilate isomerase: Bind_2926.
4. 1-(2-Carboxyphenylamino)-1-deoxy-D-ribulose 5-phosphate <=> Indoleglycerol phosphate. 1-(2-Carboxyphenylamino)-1-deoxy-D-ribulose 5-phosphate <=> Indoleglycerol phosphate + CO2 + H2O (R03508, EC 4.1.1.48). Catalysed by indole-3-glycerol phosphate synthase: Bind_1416, Bind_1560.
5. Indoleglycerol phosphate <=> L-Tryptophan. L-Serine + Indoleglycerol phosphate <=> L-Tryptophan + D-Glyceraldehyde 3-phosphate + H2O (R02722, EC 4.2.1.20). Catalysed by tryptophan synthase alpha chain: Bind_1988; tryptophan synthase beta chain: Bind_1990.

## Reaction sequence 5
1. Acetyl-CoA + Oxaloacetate <=> Citrate. Citrate + CoA <=> Acetyl-CoA + H2O + Oxaloacetate (R00351, EC 2.3.3.1). Catalysed by citrate synthase: Bind_1409, Bind_2580.
2. Citrate <=> cis-Aconitate. Citrate <=> cis-Aconitate + H2O (R01325, EC 4.2.1.3). Catalysed by aconitate hydratase A / 2-methylisocitrate dehydratase: Bind_0908, Bind_1181.
3. cis-Aconitate <=> Isocitrate. Isocitrate <=> cis-Aconitate + H2O (R01900, EC 4.2.1.3). Catalysed by aconitate hydratase A / 2-methylisocitrate dehydratase: Bind_0908, Bind_1181.
4. Isocitrate <=> Glyoxylate. Isocitrate <=> Succinate + Glyoxylate (R00479, EC 4.1.3.1). Catalysed by isocitrate/methylisocitrate lyase: Bind_0047.
5. Acetyl-CoA + Glyoxylate <=> (S)-Malate. (S)-Malate + CoA <=> Acetyl-CoA + H2O + Glyoxylate (R00472, EC 2.3.3.9). Catalysed by malate synthase: Bind_1885, Bind_1898.
6. (S)-Malate <=> Oxaloacetate. (S)-Malate + NAD+ <=> Oxaloacetate + NADH + H+ (R00342, EC 1.1.1.37). Catalysed by malate dehydrogenase: Bind_3604.

## Reaction sequence 6
1. L-Aspartate <=> 4-Phospho-L-aspartate. ATP + L-Aspartate <=> ADP + 4-Phospho-L-aspartate (R00480, EC 2.7.2.4). Catalysed by aspartate kinase: Bind_0891.
2. 4-Phospho-L-aspartate <=> L-Aspartate 4-semialdehyde. L-Aspartate 4-semialdehyde + Orthophosphate + NADP+ <=> 4-Phospho-L-aspartate + NADPH + H+ (R02291, EC 1.2.1.11). Catalysed by aspartate-semialdehyde dehydrogenase: Bind_1186.
3. L-Aspartate 4-semialdehyde <=> L-Homoserine. L-Homoserine + NAD+ <=> L-Aspartate 4-semialdehyde + NADH + H+ (R01773, EC 1.1.1.3). Catalysed by homoserine dehydrogenase: Bind_1387. Alternatively: L-Homoserine + NADP+ <=> L-Aspartate 4-semialdehyde + NADPH + H+ (R01775, EC 1.1.1.3). Catalysed by homoserine dehydrogenase: Bind_1387.
4. L-Homoserine <=> O-Phospho-L-homoserine. ATP + L-Homoserine <=> ADP + O-Phospho-L-homoserine (R01771, EC 2.7.1.39). Catalysed by homoserine kinase type II: Bind_2334.
5. O-Phospho-L-homoserine <=> L-Threonine. O-Phospho-L-homoserine + H2O <=> L-Threonine + Orthophosphate (R01466, EC 4.2.3.1). Catalysed by threonine synthase: Bind_0722.

## Reaction sequence 7
1. 3-Methyl-2-oxobutanoic acid + Acetyl-CoA <=> alpha-Isopropylmalate. alpha-Isopropylmalate + CoA <=> Acetyl-CoA + 3-Methyl-2-oxobutanoic acid + H2O (R01213, EC 2.3.3.13). Catalysed by 2-isopropylmalate synthase: Bind_0596, Bind_1913.
2. alpha-Isopropylmalate <=> (2R,3S)-3-Isopropylmalate. alpha-Isopropylmalate <=> 2-Isopropylmaleate + H2O (R03968, EC 4.2.1.33). Catalysed by 3-isopropylmalate/(R)-2-methylmalate dehydratase large subunit: Bind_2103, Bind_3457; 3-isopropylmalate/(R)-2-methylmalate dehydratase small subunit: Bind_0216, Bind_3458. Then: (2R,3S)-3-Isopropylmalate <=> 2-Isopropylmaleate + H2O (R04001, EC 4.2.1.33). Catalysed by 3-isopropylmalate/(R)-2-methylmalate dehydratase large subunit: Bind_2103, Bind_3457; 3-isopropylmalate/(R)-2-methylmalate dehydratase small subunit: Bind_0216, Bind_3458.
3. (2R,3S)-3-Isopropylmalate => 4-Methyl-2-oxopentanoate. (2R,3S)-3-Isopropylmalate + NAD+ <=> (2S)-2-Isopropyl-3-oxosuccinate + NADH + H+ (R04426, EC 1.1.1.85). Catalysed by 3-isopropylmalate dehydrogenase: Bind_1182. Then: 4-Methyl-2-oxopentanoate + CO2 <=> (2S)-2-Isopropyl-3-oxosuccinate (R01652). Non-enzymatic.

## Reaction sequence 8
1. D-Glucose 1-phosphate <=> dTDP-glucose. dTTP + D-Glucose 1-phosphate <=> Diphosphate + dTDP-glucose (R02328, EC 2.7.7.24). Catalysed by glucose-1-phosphate thymidylyltransferase: Bind_0210.
2. dTDP-glucose <=> dTDP-4-oxo-6-deoxy-D-glucose. dTDP-glucose <=> dTDP-4-oxo-6-deoxy-D-glucose + H2O (R06513, EC 4.2.1.46). Catalysed by dTDP-glucose 4,6-dehydratase: Bind_3502.
3. dTDP-4-oxo-6-deoxy-D-glucose <=> dTDP-4-dehydro-beta-L-rhamnose (R06514, EC 5.1.3.13). Catalysed by dTDP-4-dehydrorhamnose 3,5-epimerase: Bind_3503.
4. dTDP-4-dehydro-beta-L-rhamnose <=> dTDP-L-rhamnose. dTDP-L-rhamnose + NADP+ <=> dTDP-4-dehydro-beta-L-rhamnose + NADPH + H+ (R02777, EC 1.1.1.133). Catalysed by dTDP-4-dehydrorhamnose reductase: Bind_3501.

## Reaction sequence 9
1. L-Serine <=> O-Acetyl-L-serine. L-Serine + Acetyl-CoA <=> O-Acetyl-L-serine + CoA (R00586, EC 2.3.1.30). Catalysed by serine O-acetyltransferase: Bind_0211, Bind_0926.
2. O-Acetyl-L-serine + Hydrogen sulfide <=> L-Cysteine. O-Acetyl-L-serine + Hydrogen sulfide <=> L-Cysteine + Acetate (R00897, EC 2.5.1.47). Catalysed by cysteine synthase: Bind_0213, Bind_1220.

## Reaction sequence 10 (genes listed for only part of it)
1. GTP <=> 2,5-Diamino-6-(5-phospho-D-ribosylamino)pyrimidin-4(3H)-one. GTP + 4 H2O <=> Formate + 2,5-Diamino-6-(5-phospho-D-ribosylamino)pyrimidin-4(3H)-one + 2 Orthophosphate (R00425, EC 3.5.4.25). Catalysed by 3,4-dihydroxy 2-butanone 4-phosphate synthase / GTP cyclohydrolase II: Bind_0944.
2. 2,5-Diamino-6-(5-phospho-D-ribosylamino)pyrimidin-4(3H)-one <=> 5-Amino-6-(5'-phosphoribosylamino)uracil. 2,5-Diamino-6-(5-phospho-D-ribosylamino)pyrimidin-4(3H)-one + H2O <=> 5-Amino-6-(5'-phosphoribosylamino)uracil + Ammonia (R03459, EC 3.5.4.26). Catalysed by diaminohydroxyphosphoribosylaminopyrimidine deaminase / 5-amino-6-(5-phosphoribosylamino)uracil reductase: Bind_1226.
3. 5-Amino-6-(5'-phosphoribosylamino)uracil <=> 5-Amino-6-(5'-phospho-D-ribitylamino)uracil. 5-Amino-6-(5'-phospho-D-ribitylamino)uracil + NADP+ <=> 5-Amino-6-(5'-phosphoribosylamino)uracil + NADPH + H+ (R03458, EC 1.1.1.193). Catalysed by diaminohydroxyphosphoribosylaminopyrimidine deaminase / 5-amino-6-(5-phosphoribosylamino)uracil reductase: Bind_1226.
4. 5-Amino-6-(5'-phospho-D-ribitylamino)uracil <=> 5-Amino-6-(1-D-ribitylamino)uracil. Reaction R07280. No gene is listed for this step.
5. New starting compound: D-Ribulose 5-phosphate <=> L-3,4-Dihydroxybutan-2-one 4-phosphate. D-Ribulose 5-phosphate <=> L-3,4-Dihydroxybutan-2-one 4-phosphate + Formate (R07281, EC 4.1.99.12). Catalysed by 3,4-dihydroxy 2-butanone 4-phosphate synthase: Bind_2627; 3,4-dihydroxy 2-butanone 4-phosphate synthase / GTP cyclohydrolase II: Bind_0944.
6. 5-Amino-6-(1-D-ribitylamino)uracil + L-3,4-Dihydroxybutan-2-one 4-phosphate <=> 6,7-Dimethyl-8-(D-ribityl)lumazine. 5-Amino-6-(1-D-ribitylamino)uracil + L-3,4-Dihydroxybutan-2-one 4-phosphate <=> 6,7-Dimethyl-8-(D-ribityl)lumazine + 2 H2O + Orthophosphate (R04457, EC 2.5.1.78). Catalysed by 6,7-dimethyl-8-ribityllumazine synthase: Bind_0206.
7. 6,7-Dimethyl-8-(D-ribityl)lumazine <=> Riboflavin. 2 6,7-Dimethyl-8-(D-ribityl)lumazine <=> Riboflavin + 5-Amino-6-(1-D-ribitylamino)uracil (R00066, EC 2.5.1.9). Catalysed by riboflavin synthase: Bind_1227.
8. Riboflavin <=> FMN. ATP + Riboflavin <=> ADP + FMN (R00549, EC 2.7.1.26). Catalysed by riboflavin kinase / FMN adenylyltransferase: Bind_1327.
9. FMN <=> FAD. ATP + FMN <=> Diphosphate + FAD (R00161, EC 2.7.7.2). Catalysed by riboflavin kinase / FMN adenylyltransferase: Bind_1327.

## Reaction sequence 11 (genes listed for only part of it)
1. D-Glyceraldehyde 3-phosphate + Pyruvate <=> 1-Deoxy-D-xylulose 5-phosphate. Pyruvate + D-Glyceraldehyde 3-phosphate <=> 1-Deoxy-D-xylulose 5-phosphate + CO2 (R05636, EC 2.2.1.7). Catalysed by 1-deoxy-D-xylulose-5-phosphate synthase: Bind_1811.
2. 1-Deoxy-D-xylulose 5-phosphate <=> 2-C-Methyl-D-erythritol 4-phosphate. 2-C-Methyl-D-erythritol 4-phosphate + NADP+ <=> 1-Deoxy-D-xylulose 5-phosphate + NADPH + H+ (R05688, EC 1.1.1.267). Catalysed by 1-deoxy-D-xylulose-5-phosphate reductoisomerase: Bind_0297.
3. 2-C-Methyl-D-erythritol 4-phosphate <=> 4-(Cytidine 5'-diphospho)-2-C-methyl-D-erythritol. 2-C-Methyl-D-erythritol 4-phosphate + CTP <=> 4-(Cytidine 5'-diphospho)-2-C-methyl-D-erythritol + Diphosphate (R05633, EC 2.7.7.60). Catalysed by 2-C-methyl-D-erythritol 4-phosphate cytidylyltransferase / 2-C-methyl-D-erythritol 2,4-cyclodiphosphate synthase: Bind_1516.
4. 4-(Cytidine 5'-diphospho)-2-C-methyl-D-erythritol <=> 2-Phospho-4-(cytidine 5'-diphospho)-2-C-methyl-D-erythritol. 4-(Cytidine 5'-diphospho)-2-C-methyl-D-erythritol + ATP <=> 2-Phospho-4-(cytidine 5'-diphospho)-2-C-methyl-D-erythritol + ADP (R05634, EC 2.7.1.148). Catalysed by 4-diphosphocytidyl-2-C-methyl-D-erythritol kinase: Bind_0858.
5. 2-Phospho-4-(cytidine 5'-diphospho)-2-C-methyl-D-erythritol <=> 2-C-Methyl-D-erythritol 2,4-cyclodiphosphate. 2-Phospho-4-(cytidine 5'-diphospho)-2-C-methyl-D-erythritol <=> 2-C-Methyl-D-erythritol 2,4-cyclodiphosphate + CMP (R05637, EC 4.6.1.12). Catalysed by 2-C-methyl-D-erythritol 4-phosphate cytidylyltransferase / 2-C-methyl-D-erythritol 2,4-cyclodiphosphate synthase: Bind_1516.
6. 2-C-Methyl-D-erythritol 2,4-cyclodiphosphate <=> 1-Hydroxy-2-methyl-2-butenyl 4-diphosphate. 2-C-Methyl-D-erythritol 2,4-cyclodiphosphate + 2 Reduced ferredoxin <=> 1-Hydroxy-2-methyl-2-butenyl 4-diphosphate + H2O + 2 Oxidized ferredoxin (R08689, EC 1.17.7.1). Catalysed by (E)-4-hydroxy-3-methylbut-2-enyl-diphosphate synthase: Bind_0434. Alternatively: 1-Hydroxy-2-methyl-2-butenyl 4-diphosphate + H2O + Oxidized flavodoxin <=> 2-C-Methyl-D-erythritol 2,4-cyclodiphosphate + Reduced flavodoxin (R10859, EC 1.17.7.3). Catalysed by (E)-4-hydroxy-3-methylbut-2-enyl-diphosphate synthase: Bind_0434.
7. 1-Hydroxy-2-methyl-2-butenyl 4-diphosphate <=> Isopentenyl diphosphate. 1-Hydroxy-2-methyl-2-butenyl 4-diphosphate + 2 Reduced ferredoxin + 2 H+ <=> Isopentenyl diphosphate + 2 Oxidized ferredoxin + H2O (R05884, EC 1.17.7.4). Catalysed by 4-hydroxy-3-methylbut-2-en-1-yl diphosphate reductase: Bind_1904.
8. Isopentenyl diphosphate <=> Dimethylallyl diphosphate. Reaction R01123. No gene is listed for this step.

## Reaction sequence 12 (genes listed for only part of it)
1. L-Aspartate <=> 4-Phospho-L-aspartate. Reaction R00480 (Bind_0891), as in step 1 of reaction sequence 6.
2. 4-Phospho-L-aspartate <=> L-Aspartate 4-semialdehyde. Reaction R02291 (Bind_1186), as in step 2 of reaction sequence 6.
3. L-Aspartate 4-semialdehyde <=> (2S,4S)-4-Hydroxy-2,3,4,5-tetrahydrodipicolinate. L-Aspartate 4-semialdehyde + Pyruvate <=> (2S,4S)-4-Hydroxy-2,3,4,5-tetrahydrodipicolinate + H2O (R10147, EC 4.3.3.7). Catalysed by 4-hydroxy-tetrahydrodipicolinate synthase: Bind_1870.
4. (2S,4S)-4-Hydroxy-2,3,4,5-tetrahydrodipicolinate <=> 2,3,4,5-Tetrahydrodipicolinate. 2,3,4,5-Tetrahydrodipicolinate + NAD+ + H2O <=> (2S,4S)-4-Hydroxy-2,3,4,5-tetrahydrodipicolinate + NADH + H+ (R04198, EC 1.17.1.8). Catalysed by 4-hydroxy-tetrahydrodipicolinate reductase: Bind_0132. Alternatively: 2,3,4,5-Tetrahydrodipicolinate + NADP+ + H2O <=> (2S,4S)-4-Hydroxy-2,3,4,5-tetrahydrodipicolinate + NADPH + H+ (R04199, EC 1.17.1.8). Catalysed by 4-hydroxy-tetrahydrodipicolinate reductase: Bind_0132.
5. 2,3,4,5-Tetrahydrodipicolinate <=> LL-2,6-Diaminoheptanedioate. Reaction R07613. No gene is listed for this step.
6. LL-2,6-Diaminoheptanedioate <=> meso-2,6-Diaminoheptanedioate (R02735, EC 5.1.1.7). Catalysed by diaminopimelate epimerase: Bind_3404.
7. meso-2,6-Diaminoheptanedioate <=> L-Lysine. meso-2,6-Diaminoheptanedioate <=> L-Lysine + CO2 (R00451, EC 4.1.1.20). Catalysed by diaminopimelate decarboxylase: Bind_0050.

## Reaction sequence 13 (genes listed for only part of it)
1. L-Glutamate <=> L-Glutamyl-tRNA(Glu). tRNA(Glu) + L-Glutamate + ATP <=> L-Glutamyl-tRNA(Glu) + Diphosphate + AMP (R05578, EC 6.1.1.17). Catalysed by glutamyl-tRNA synthetase: Bind_1410, Bind_3674.
2. L-Glutamyl-tRNA(Glu) <=> (S)-4-Amino-5-oxopentanoate. Reaction R04109. No gene is listed for this step.
3. (S)-4-Amino-5-oxopentanoate <=> 5-Aminolevulinate. Reaction R02272. No gene is listed for this step.
4. 5-Aminolevulinate <=> Porphobilinogen. 2 5-Aminolevulinate <=> Porphobilinogen + 2 H2O (R00036, EC 4.2.1.24). Catalysed by porphobilinogen synthase: Bind_1208.
5. Porphobilinogen <=> Hydroxymethylbilane. 4 Porphobilinogen + H2O <=> Hydroxymethylbilane + 4 Ammonia (R00084, EC 2.5.1.61). Catalysed by hydroxymethylbilane synthase: Bind_0007.
6. Hydroxymethylbilane <=> Uroporphyrinogen III. Hydroxymethylbilane <=> Uroporphyrinogen III + H2O (R03165, EC 4.2.1.75). Catalysed by uroporphyrinogen-III synthase: Bind_0008.
7. Uroporphyrinogen III <=> Coproporphyrinogen III. Uroporphyrinogen III <=> Coproporphyrinogen III + 4 CO2 (R03197, EC 4.1.1.37). Catalysed by uroporphyrinogen decarboxylase: Bind_3569.
8. Coproporphyrinogen III <=> Protoporphyrinogen IX. Coproporphyrinogen III + Oxygen <=> Protoporphyrinogen IX + 2 CO2 + 2 H2O (R03220, EC 1.3.3.3). Catalysed by coproporphyrinogen III oxidase: Bind_0060.
9. Protoporphyrinogen IX => Protoporphyrin. Protoporphyrinogen IX + 3 Acceptor <=> Protoporphyrin + 3 Reduced acceptor (R12605, EC 1.3.99.-). Catalysed by protoporphyrinogen IX oxidase: Bind_1890, Bind_3568.
10. Protoporphyrin <=> Heme. Protoporphyrin + Fe2+ <=> Heme + 2 H+ (R00310, EC 4.98.1.1). Catalysed by protoporphyrin/coproporphyrin ferrochelatase: Bind_3476.

## Reaction sequence 14 (genes listed for only part of it)
1. L-Glutamyl-tRNA(Glu) <=> (S)-4-Amino-5-oxopentanoate. Reaction R04109. No gene is listed for this step.
2. (S)-4-Amino-5-oxopentanoate <=> 5-Aminolevulinate. Reaction R02272. No gene is listed for this step.
3. 5-Aminolevulinate <=> Porphobilinogen. Reaction R00036 (Bind_1208), as in step 4 of reaction sequence 13.
4. Porphobilinogen <=> Hydroxymethylbilane. Reaction R00084 (Bind_0007), as in step 5 of reaction sequence 13.
5. Hydroxymethylbilane <=> Uroporphyrinogen III. Reaction R03165 (Bind_0008), as in step 6 of reaction sequence 13.
6. Uroporphyrinogen III <=> Precorrin 2. 2 S-Adenosyl-L-methionine + Uroporphyrinogen III <=> 2 S-Adenosyl-L-homocysteine + Precorrin 2 (R03194, EC 2.1.1.107). Catalysed by uroporphyrin-III C-methyltransferase / precorrin-2 dehydrogenase / sirohydrochlorin ferrochelatase: Bind_0267.
7. Precorrin 2 <=> Sirohydrochlorin. Precorrin 2 + NAD+ <=> Sirohydrochlorin + NADH + H+ (R03947, EC 1.3.1.76). Catalysed by uroporphyrin-III C-methyltransferase / precorrin-2 dehydrogenase / sirohydrochlorin ferrochelatase: Bind_0267.
8. Sirohydrochlorin <=> Siroheme. Siroheme + 2 H+ <=> Fe2+ + Sirohydrochlorin (R02864, EC 4.99.1.4). Catalysed by uroporphyrin-III C-methyltransferase / precorrin-2 dehydrogenase / sirohydrochlorin ferrochelatase: Bind_0267.

## Reaction sequence 15 (genes listed for only part of it)
1. Chorismate <=> 4-Hydroxybenzoate. Reaction R01302. No gene is listed for this step.
2. 4-Hydroxybenzoate + all-trans-Polyprenyl diphosphate <=> 4-Hydroxy-3-polyprenylbenzoate. all-trans-Polyprenyl diphosphate + 4-Hydroxybenzoate <=> 4-Hydroxy-3-polyprenylbenzoate + Diphosphate (R05000, EC 2.5.1.39). Catalysed by 4-hydroxybenzoate polyprenyltransferase: Bind_2247.
3. 4-Hydroxy-3-polyprenylbenzoate <=> 2-Polyprenylphenol. Reaction R04985. No gene is listed for this step.
4. 2-Polyprenylphenol <=> 2-Polyprenyl-6-hydroxyphenol. Reaction R08768. No gene is listed for this step.
5. 2-Polyprenyl-6-hydroxyphenol <=> 2-Polyprenyl-6-methoxyphenol. 2-Polyprenyl-6-hydroxyphenol + S-Adenosyl-L-methionine <=> 2-Polyprenyl-6-methoxyphenol + S-Adenosyl-L-homocysteine (R08769, EC 2.1.1.222). Catalysed by 2-polyprenyl-6-hydroxyphenyl methylase / 3-demethylubiquinone-9 3-methyltransferase: Bind_2011.
6. 2-Polyprenyl-6-methoxyphenol <=> 2-Methoxy-6-all-trans-polyprenyl-1,4-benzoquinol. 2-Polyprenyl-6-methoxyphenol + Oxygen <=> 2-Methoxy-6-all-trans-polyprenyl-1,4-benzoquinol + H2O (R12658, EC 1.14.13.-). Catalysed by 2-octaprenyl-6-methoxyphenol hydroxylase: Bind_1405.
7. 2-Methoxy-6-all-trans-polyprenyl-1,4-benzoquinol <=> 5-Methoxy-2-methyl-3-(all-trans-polyprenyl)benzene-1,4-diol. S-Adenosyl-L-methionine + 2-Methoxy-6-all-trans-polyprenyl-1,4-benzoquinol <=> S-Adenosyl-L-homocysteine + 5-Methoxy-2-methyl-3-(all-trans-polyprenyl)benzene-1,4-diol (R09737, EC 2.1.1.201). Catalysed by demethylmenaquinone methyltransferase / 2-methoxy-6-polyprenyl-1,4-benzoquinol methylase: Bind_2907.
8. 5-Methoxy-2-methyl-3-(all-trans-polyprenyl)benzene-1,4-diol <=> 3-Demethylubiquinol. Reaction R12067. No gene is listed for this step.
9. 3-Demethylubiquinol <=> Ubiquinol. S-Adenosyl-L-methionine + 3-Demethylubiquinol <=> S-Adenosyl-L-homocysteine + Ubiquinol (R12657, EC 2.1.1.64). Catalysed by 2-polyprenyl-6-hydroxyphenyl methylase / 3-demethylubiquinone-9 3-methyltransferase: Bind_2011.

## Reaction sequence 16 (genes listed for only part of it)
1. L-Valine <=> 3-Methyl-2-oxobutanoic acid. Reaction R01214 (Bind_3545), as in step 5 of reaction sequence 1.
2. 3-Methyl-2-oxobutanoic acid <=> 2-Dehydropantoate. 5,10-Methylenetetrahydrofolate + 3-Methyl-2-oxobutanoic acid + H2O <=> Tetrahydrofolate + 2-Dehydropantoate (R01226, EC 2.1.2.11). Catalysed by 3-methyl-2-oxobutanoate hydroxymethyltransferase: Bind_3297.
3. 2-Dehydropantoate <=> (R)-Pantoate. Reaction R02472. No gene is listed for this step.
4. New starting compound: L-Aspartate <=> beta-Alanine. L-Aspartate <=> beta-Alanine + CO2 (R00489, EC 4.1.1.11). Catalysed by aspartate 1-decarboxylase: Bind_0514.
5. (R)-Pantoate + beta-Alanine <=> Pantothenate. ATP + (R)-Pantoate + beta-Alanine <=> AMP + Diphosphate + Pantothenate (R02473, EC 6.3.2.1). Catalysed by pantoate--beta-alanine ligase: Bind_1321.

## Reaction sequence 17 (genes listed for only part of it)
1. Ammonia <=> L-Glutamine. ATP + L-Glutamate + Ammonia <=> ADP + Orthophosphate + L-Glutamine (R00253, EC 6.3.1.2). Catalysed by glutamine synthetase: Bind_1216.
2. L-Glutamine <=> Carbamoyl phosphate. 2 ATP + L-Glutamine + HCO3- + H2O <=> 2 ADP + Orthophosphate + L-Glutamate + Carbamoyl phosphate (R00575, EC 6.3.5.5). Catalysed by carbamoyl-phosphate synthase large subunit: Bind_0869; carbamoyl-phosphate synthase small subunit: Bind_3531.
3. Carbamoyl phosphate <=> L-Citrulline. Carbamoyl phosphate + L-Ornithine <=> Orthophosphate + L-Citrulline (R01398, EC 2.1.3.3). Catalysed by ornithine carbamoyltransferase: Bind_0151.
4. L-Citrulline <=> N-(L-Arginino)succinate. ATP + L-Citrulline + L-Aspartate <=> AMP + Diphosphate + N-(L-Arginino)succinate (R01954, EC 6.3.4.5). Catalysed by argininosuccinate synthase: Bind_1273.
5. N-(L-Arginino)succinate <=> L-Arginine. Reaction R01086. No gene is listed for this step.
6. L-Arginine <=> CO2 + Ammonia. Reaction R13308. No gene is listed for this step.

## Reaction sequence 18 (genes listed for only part of it)
1. Chorismate <=> Prephenate. Reaction R01715. No gene is listed for this step.
2. Prephenate <=> Phenylpyruvate. Prephenate <=> Phenylpyruvate + H2O + CO2 (R01373, EC 4.2.1.51). Catalysed by prephenate dehydratase: Bind_3356.
3. Phenylpyruvate <=> L-Phenylalanine. L-Phenylalanine + 2-Oxoglutarate <=> Phenylpyruvate + L-Glutamate (R00694, EC 2.6.1.1, 2.6.1.57, 2.6.1.9). Catalysed by aspartate aminotransferase: Bind_0079; histidinol-phosphate aminotransferase: Bind_0307; aromatic-amino-acid transaminase: Bind_3600.

## Reaction sequence 19 (genes listed for only part of it)
1. Dimethylallyl diphosphate + Isopentenyl diphosphate <=> Geranyl diphosphate. Dimethylallyl diphosphate + Isopentenyl diphosphate <=> Diphosphate + Geranyl diphosphate (R01658, EC 2.5.1.1). Catalysed by farnesyl diphosphate synthase: Bind_0423.
2. Geranyl diphosphate + Isopentenyl diphosphate <=> trans,trans-Farnesyl diphosphate. Geranyl diphosphate + Isopentenyl diphosphate <=> Diphosphate + trans,trans-Farnesyl diphosphate (R02003, EC 2.5.1.10). Catalysed by farnesyl diphosphate synthase: Bind_0423.
3. trans,trans-Farnesyl diphosphate + Isopentenyl diphosphate <=> Geranylgeranyl diphosphate. Reaction R02061. No gene is listed for this step.

## Reaction sequence 20 (genes listed for only part of it)
1. Chorismate <=> Prephenate. Reaction R01715. No gene is listed for this step.
2. Prephenate <=> L-Arogenate. Oxaloacetate + L-Arogenate <=> L-Aspartate + Prephenate (R01731, EC 2.6.1.57). Catalysed by aromatic-amino-acid transaminase: Bind_3600.
3. L-Arogenate <=> L-Tyrosine. L-Arogenate + NAD+ <=> L-Tyrosine + CO2 + NADH + H+ (R00732, EC 1.3.1.43). Catalysed by cyclohexadieny/prephenate dehydrogenase: Bind_0308.

## Further reactions
* 3-Oxo-OPC8-CoA <=> OPC6-CoA. OPC6-CoA + Acetyl-CoA <=> CoA + 3-Oxo-OPC8-CoA (R07891, EC 2.3.1.16). Catalysed by acetyl-CoA acyltransferase: Bind_1756.
* 3-Oxo-OPC6-CoA <=> OPC4-CoA. OPC4-CoA + Acetyl-CoA <=> CoA + 3-Oxo-OPC6-CoA (R07895, EC 2.3.1.16). Catalysed by acetyl-CoA acyltransferase: Bind_1756.
* 3-Oxo-OPC4-CoA <=> (+)-7-Isojasmonic acid CoA. (+)-7-Isojasmonic acid CoA + Acetyl-CoA <=> CoA + 3-Oxo-OPC4-CoA (R07899, EC 2.3.1.16). Catalysed by acetyl-CoA acyltransferase: Bind_1756.
* Geranylgeranyl diphosphate <=> Prephytoene diphosphate. 2 Geranylgeranyl diphosphate <=> Diphosphate + Prephytoene diphosphate (R02065, EC 2.5.1.32). Catalysed by 15-cis-phytoene synthase: Bind_1004.
* Prephytoene diphosphate <=> 15-cis-Phytoene. Prephytoene diphosphate <=> Diphosphate + 15-cis-Phytoene (R04218, EC 2.5.1.32). Catalysed by 15-cis-phytoene synthase: Bind_1004.
* Acetyl-CoA <=> Acetoacetyl-CoA. 2 Acetyl-CoA <=> CoA + Acetoacetyl-CoA (R00238, EC 2.3.1.16, 2.3.1.9). Catalysed by acetyl-CoA C-acetyltransferase: Bind_0427, Bind_3058; acetyl-CoA acyltransferase: Bind_1756.
* 2-Phosphoglycolate <=> Glycolate. 2-Phosphoglycolate + H2O <=> Glycolate + Orthophosphate (R01334, EC 3.1.3.18). Catalysed by phosphoglycolate phosphatase: Bind_0877, Bind_1313.
* Glycolate + Oxygen <=> Glyoxylate + Hydrogen peroxide (R00475, EC 1.1.3.15). Catalysed by glycolate dehydrogenase FAD-linked subunit: Bind_1899; glycolate dehydrogenase FAD-binding subunit: Bind_1900; glycolate dehydrogenase iron-sulfur subunit: Bind_1901.
* Hydrogen peroxide <=> Oxygen. 2 Hydrogen peroxide <=> Oxygen + 2 H2O (R00009, EC 1.11.1.6). Catalysed by catalase: Bind_1271, Bind_3566.
* Glyoxylate + L-Glutamate <=> 2-Oxoglutarate + Glycine. Glycine + 2-Oxoglutarate <=> Glyoxylate + L-Glutamate (R00372, EC 2.6.1.44). Catalysed by alanine-glyoxylate transaminase / serine-glyoxylate transaminase / serine-pyruvate transaminase: Bind_3524.
* Glycine <=> L-Serine. 5,10-Methylenetetrahydrofolate + Glycine + H2O <=> Tetrahydrofolate + L-Serine (R00945, EC 2.1.2.1). Catalysed by glycine hydroxymethyltransferase: Bind_1225.
* L-Serine + Glyoxylate <=> Hydroxypyruvate + Glycine (R00588, EC 2.6.1.45). Catalysed by alanine-glyoxylate transaminase / serine-glyoxylate transaminase / serine-pyruvate transaminase: Bind_3524.
* Hydroxypyruvate <=> D-Glycerate. D-Glycerate + NAD+ <=> Hydroxypyruvate + NADH + H+ (R01388, EC 1.1.1.26). Catalysed by glyoxylate reductase: Bind_0511.
* Glycine <=> Ammonia. Glycine + Tetrahydrofolate + NAD+ <=> 5,10-Methylenetetrahydrofolate + Ammonia + CO2 + NADH + H+ (R01221, EC 1.4.1.27). Catalysed by glycine cleavage system P protein (glycine dehydrogenase) subunit 1: Bind_0735; glycine cleavage system P protein (glycine dehydrogenase) subunit 2: Bind_0736; dihydrolipoyl dehydrogenase: Bind_1508, Bind_3609; glycine cleavage system T protein (aminomethyltransferase): Bind_0733; glycine cleavage system H protein: Bind_0734.
* Demethylmenaquinol <=> Menaquinol. Demethylmenaquinol + S-Adenosyl-L-methionine <=> Menaquinol + S-Adenosyl-L-homocysteine (R09736, EC 2.1.1.163). Catalysed by demethylmenaquinone methyltransferase / 2-methoxy-6-polyprenyl-1,4-benzoquinol methylase: Bind_2907.
* 3,4-Dihydroxy-L-phenylalanine <=> 4,5-seco-Dopa. 3,4-Dihydroxy-L-phenylalanine + Oxygen <=> 4,5-seco-Dopa (R08836, EC 1.13.11.-). Catalysed by 4,5-DOPA dioxygenase extradiol: Bind_0752.
* D-Fructose 6-phosphate <=> D-Mannose 6-phosphate. D-Mannose 6-phosphate <=> D-Fructose 6-phosphate (R00772, EC 5.3.1.8). Catalysed by mannose-1-phosphate guanylyltransferase / mannose-6-phosphate isomerase: Bind_1192, Bind_2642.
* D-Mannose 6-phosphate <=> D-Mannose 1-phosphate (R01818, EC 5.4.2.8). Catalysed by phosphomannomutase / phosphoglucomutase: Bind_3580.
* D-Mannose 1-phosphate <=> GDP-mannose. GTP + D-Mannose 1-phosphate <=> Diphosphate + GDP-mannose (R00885, EC 2.7.7.13). Catalysed by mannose-1-phosphate guanylyltransferase / mannose-6-phosphate isomerase: Bind_1192, Bind_2642.
* Glycine <=> 5-Aminolevulinate. Succinyl-CoA + Glycine <=> 5-Aminolevulinate + CoA + CO2 (R00830, EC 2.3.1.37). Catalysed by 5-aminolevulinate synthase: Bind_3210.
* Anthraniloyl-CoA <=> 2-Methylquinolin-4-ol. Anthraniloyl-CoA + 2 Malonyl-CoA <=> 2-Methylquinolin-4-ol + 3 CO2 + 3 CoA (R12049, EC 2.3.1.-). Catalysed by acyl carrier protein: Bind_2298, Bind_3488.
* Indoleglycerol phosphate <=> Indole. Indoleglycerol phosphate <=> Indole + D-Glyceraldehyde 3-phosphate (R02340, EC 4.2.1.20). Catalysed by tryptophan synthase alpha chain: Bind_1988; tryptophan synthase beta chain: Bind_1990.
* L-Methionine <=> S-Adenosyl-L-methionine. Orthophosphate + Diphosphate + S-Adenosyl-L-methionine <=> ATP + L-Methionine + H2O (R00177, EC 2.5.1.6). Catalysed by S-adenosylmethionine synthetase: Bind_1062.
* L-Arogenate <=> L-Phenylalanine. L-Arogenate <=> L-Phenylalanine + H2O + CO2 (R00691, EC 4.2.1.51). Catalysed by prephenate dehydratase: Bind_3356.
* L-Glutamate + L-Cysteine => gamma-L-Glutamyl-L-cysteine. ATP + L-Glutamate + L-Cysteine <=> ADP + Orthophosphate + gamma-L-Glutamyl-L-cysteine (R00894, EC 6.3.2.2). Catalysed by glutamate---cysteine ligase: Bind_2251.
* L-Histidine => Hercynine. L-Histidine + 3 S-Adenosyl-L-methionine + H+ <=> Hercynine + 3 S-Adenosyl-L-homocysteine (R01169, EC 2.1.1.44). Catalysed by L-histidine Nalpha-methyltransferase: Bind_3264.
* trans,trans-Farnesyl diphosphate <=> di-trans,poly-cis-Undecaprenyl diphosphate. trans,trans-Farnesyl diphosphate + 8 Isopentenyl diphosphate <=> di-trans,poly-cis-Undecaprenyl diphosphate + 8 Diphosphate (R06447, EC 2.5.1.31). Catalysed by undecaprenyl diphosphate synthase: Bind_0299.
* trans,trans-Farnesyl diphosphate <=> all-trans-Octaprenyl diphosphate. trans,trans-Farnesyl diphosphate + 5 Isopentenyl diphosphate <=> all-trans-Octaprenyl diphosphate + 5 Diphosphate (R09248, EC 2.5.1.90). Catalysed by octaprenyl-diphosphate synthase: Bind_0855.
* S-Farnesyl protein <=> Protein C-terminal S-farnesyl-L-cysteine. S-Farnesyl protein + H2O <=> Protein C-terminal S-farnesyl-L-cysteine + Peptide (R09845, EC 3.4.24.84). Catalysed by STE24 endopeptidase: Bind_2454.
* Acyl-carrier protein + Malonyl-CoA <=> Malonyl-[acyl-carrier protein]. Malonyl-CoA + Acyl-carrier protein <=> CoA + Malonyl-[acyl-carrier protein] (R01626, EC 2.3.1.39). Catalysed by [acyl-carrier-protein] S-malonyltransferase: Bind_2300.

Name of this pathway: Biosynthesis of secondary metabolites - Beijerinckia indica
KEGG pathway bid01110
Class: Pathway map
